One subsystem of EMBL GEMs Peptostreptococcus stomatis DSM 17678, a genome-scale metabolic model of Peptostreptococcus stomatis DSM 17678: 3 reactions and 1 gene.
The model file names no subsystems; reactions are grouped by the subsystem or pathway that their identifiers have in BiGG, VMH, KEGG or MetaCyc, so a group may be only a fragment of its pathway.

1. Galactose 1 phosphate uridylyltransferase, EC 2.7.7.64
   Alpha-D-Galactose 1-phosphate + H+ + UTP <-> Diphosphate + UDPgalactose  (cytosol)
   Genes: HMPREF0634_RS00670

2. Beta-glucuronidase (tryptophanyl)
   H2O + Tryptophanyl-beta-D-glucuronide -> D-Glucuronate + H+ + L-Tryptophan  (cytosol)

3. Glucuronosyltransferase (tryptophanyl)
   L-Tryptophan + UDP-D-glucuronate <-> UDP + Tryptophanyl-beta-D-glucuronide  (cytosol)

Subsystem: Galactose metabolism